# Atrazine degradation - Acinetobacter sp. AS23
KEGG pathway aasz00791
Organism: Acinetobacter sp. AS23 (Prokaryotes > Bacteria > other Gammaproteobacteria > Acinetobacter)
The steps and any description are KEGG's general ones. This genome's genes are matched to them by orthology.
Only part of this genome's gene assignments is listed here.
Class: Metabolism > Xenobiotics biodegradation and metabolism

Reactions
Urea => CO2. Urea + H2O <=> CO2 + 2 Ammonia (R00131, EC 3.5.1.5). Catalysed by urease subunit alpha: ureC (K6I41_14040); urease subunit gamma: ureA (K6I41_14050).
Urea-1-carboxylate => CO2. Urea-1-carboxylate + H2O <=> 2 CO2 + 2 Ammonia (R00005, EC 3.5.1.54). Catalysed by allophanate hydrolase: atzF (K6I41_11835).
Urea => HCO3-. Urea + 2 H2O <=> HCO3- + 2 Ammonia (R13420, EC 3.5.1.5). Catalysed by urease subunit alpha: ureC; urease subunit gamma: ureA.
Carboxyguanidine + H2O <=> Urea-1-carboxylate + Ammonia (R13628, EC 3.5.1.140). Catalysed by carboxyguanidine deiminase: K6I41_11870.
